One subsystem of GCA_900637515.1 (dienerlab/2026_strain_course), a genome-scale metabolic model of an organism or community that the file does not name: 9 reactions and 1 gene.

- 2-Oxoglutarate + L-Aspartate <=> L-Glutamate + Oxaloacetate in the cytosol. L-Aspartate:2-oxoglutarate aminotransferase (EC 2.6.1.1, 2.6.1.57, 2.6.1.27), encoded by LR134375_1_124.
- 2-Oxoglutarate + L-Tryptophan <=> L-Glutamate + Indolepyruvate in the cytosol. L-Tryptophan:2-oxoglutarate aminotransferase (EC 2.6.1.1, 2.6.1.57, 2.6.1.27), encoded by LR134375_1_124.
- 2-Oxoglutarate + L-Phenylalanine <=> L-Glutamate + Phenylpyruvate in the cytosol. L-Phenylalanine:2-oxoglutarate aminotransferase (EC 2.6.1.1, 2.6.1.57, 2.6.1.27), encoded by LR134375_1_124.
- 2-Oxoglutarate + L-Tyrosine <=> L-Glutamate + p-hydroxyphenylpyruvate in the cytosol. L-Tyrosine:2-oxoglutarate aminotransferase (EC 2.6.1.1, 2.6.1.57, 2.6.1.27), encoded by LR134375_1_124.
- 2-Oxoglutarate + L-Cysteine <=> L-Glutamate + Mercaptopyruvate in the cytosol. L-Cysteine:2-oxoglutarate aminotransferase (EC 2.6.1.1, 2.6.1.57, 2.6.1.27), encoded by LR134375_1_124.
- 2-Oxoglutarate + L-Cysteate <=> L-Glutamate + 3-Sulfopyruvate in the cytosol. L-Cysteate:2-oxoglutarate aminotransferase (EC 2.6.1.1, 2.6.1.57, 2.6.1.27), encoded by LR134375_1_124.
- 2-Oxoglutarate + 3-Sulfinoalanine <=> L-Glutamate + 3-Sulfinopyruvate in the cytosol. 3-Sulfino-L-alanine:2-oxoglutarate aminotransferase (EC 2.6.1.1, 2.6.1.57, 2.6.1.27), encoded by LR134375_1_124.
- 2-Oxoglutarate + 5-Hydroxy-L-tryptophan <=> L-Glutamate + 5-Hydroxyindolepyruvate in the cytosol. 5-Hydroxy-L-tryptophan:2-oxoglutarate aminotransferase (EC 2.6.1.1, 2.6.1.57, 2.6.1.27), encoded by LR134375_1_124.
- 2-Oxoglutarate + (2S,4R)-2-amino-4-hydroxypentanedioate <=> L-Glutamate + (2R)-2-hydroxy-4-oxopentanedioate in the cytosol. L-erythro-4-Hydroxyglutamate:2-oxoglutarate aminotransferase (EC 2.6.1.1, 2.6.1.57, 2.6.1.27), encoded by LR134375_1_124.

Subsystem: L-tryptophan degradation IV (via indole-3-lactate)